L-arginine biosynthesis II (acetyl cycle) in an organism or community that the file does not name
Subsystem of Generated from BioCyc Pathway/Genome Database (eriwitt/HelpColForPTools), a genome-scale metabolic model of an organism or community that the file does not name. It holds 8 reactions and 5 genes.

1. Acetyl-CoA:L-glutamate N-acetyltransferase, EC 2.3.1.1
   L-glutamate + acetyl-CoA => H+ + N-acetyl-L-glutamate + CoA  (CCO-CYTOSOL)
   Genes: Swol_2290

2. ATP:N-acetyl-L-glutamate 5-phosphotransferase, EC 2.7.2.8
   N-acetyl-L-glutamate + ATP => N-acetylglutamyl-phosphate + ADP  (CCO-CYTOSOL)
   Genes: Swol_2289

3. N-Acetyl-L-glutamate-5-semialdehyde:NADP+ 5-oxidoreductase, EC 1.2.1.38
   H+ + N-acetylglutamyl-phosphate + NADPH => N-acetyl-L-glutamate 5-semialdehyde + NADP+ + phosphate  (CCO-CYTOSOL)
   Genes: Swol_2291

4. N2-Acetyl-L-ornithine:2-oxoglutarate aminotransferase, EC 2.6.1.11
   L-glutamate + N-acetyl-L-glutamate 5-semialdehyde => N-acetyl-L-ornithine + 2-oxoglutarate  (CCO-CYTOSOL)
   Genes: Swol_2288

5. N2-Acetyl-L-ornithine:L-glutamate N-acetyltransferase, EC 2.3.1.35
   L-glutamate + N-acetyl-L-ornithine => N-acetyl-L-glutamate + L-ornithine  (CCO-CYTOSOL)
   Genes: Swol_2290

6. Carbamoyl-phosphate:L-ornithine carbamoyltransferase, EC 2.1.3.3
   L-ornithine + carbamoyl phosphate => H+ + L-citrulline + phosphate  (CCO-CYTOSOL)
   Genes: Swol_2287

7. L-Citrulline:L-aspartate ligase (AMP-forming), EC 6.3.4.5
   L-aspartate + L-citrulline + ATP => H+ + L-arginino-succinate + diphosphate + AMP  (CCO-CYTOSOL)

8. N-(L-Argininosuccinate) arginie-lyase, EC 4.3.2.1
   L-arginino-succinate => L-arginine + fumarate  (CCO-CYTOSOL)

Genes: Swol_2291, Swol_2288, Swol_2290, Swol_2289, Swol_2287